One subsystem of AGORA2 Yersinia enterocolitica NFO, a genome-scale metabolic model of Yersinia enterocolitica NFO, version 2.01: 22 reactions and 18 genes.

- 2-Octaprenyl-3-methyl-6-methoxy-1,4-benzoquinone + NADPH + O2 -> H2O + NADP+ + 2-Octaprenyl-3-methyl-5-hydroxy-6-methoxy-1,4-benzoquinone in the cytosol. oxidoreductase (EC 1.14.13.-), encoded by WP_026018038.1 or NFO_RS15465.
- S-Adenosyl-L-methionine + 2-Octaprenyl-3-methyl-5-hydroxy-6-methoxy-1,4-benzoquinone <-> S-Adenosyl-L-homocysteine + Ubiquinone-8 in the cytosol. 3-demethylubiquinone-9 3-o-methyltransferase (EC 2.1.1.64), encoded by NFO_RS21325.
- chorismate -> 4-hydroxybenzoate + Pyruvate in the cytosol. Chorismate pyruvate lyase (EC 4.1.3.40), encoded by NFO_RS08070 or WP_019080118.1.
- 4-hydroxybenzoate + all-trans-Octaprenyl diphosphate -> 3-Octaprenyl-4-hydroxybenzoate + Diphosphate in the cytosol. Hydroxybenzoate octaprenyltransferase (EC 2.5.1.39), encoded by NFO_RS08065.
- 3-Octaprenyl-4-hydroxybenzoate + H+ -> 2-Octaprenylphenol + CO2 in the cytosol. Octaprenyl-hydroxybenzoate decarboxylase (EC 4.1.1.-), encoded by NFO_RS08210 or NFO_RS20995.
- 2-Octaprenylphenol + H+ + NADPH + O2 -> 2-Octaprenyl-6-hydroxyphenol + H2O + NADP+ in the cytosol. R04987 (EC 1.14.13.-), encoded by NFO_RS08245.
- 2-Octaprenyl-6-hydroxyphenol + S-Adenosyl-L-methionine -> 2-Octaprenyl-6-methoxyphenol + S-Adenosyl-L-homocysteine + H+ in the cytosol. 2-octaprenyl-6-hydroxyphenol methylase (EC 2.1.1.222, 2.1.1.64), encoded by NFO_RS21325.
- 2-Octaprenyl-6-methoxyphenol + O2 -> 2-Octaprenyl-6-methoxy-1,4-benzoquinone + H2O in the cytosol. 2-octaprenyl-6-methoxyphenol hydroxylase (EC 1.14.13.-), encoded by NFO_RS00765.
- 2-Octaprenyl-6-methoxyphenol + 2 ATP + 3 H2O + NAD+ -> 2-Octaprenyl-6-methoxy-1,4-benzoquinol + 2 ADP + 3 H+ + NADH + 2 phosphate in the cytosol. 2-octaprenyl-6-methoxyphenol hydroxylase (anaerobic) (EC 1.14.13.-), no gene assigned.
- 2-Octaprenyl-6-methoxy-1,4-benzoquinol + S-Adenosyl-L-methionine -> 2-Octaprenyl-3-methyl-6-methoxy- 1,4-benzoquinol + S-Adenosyl-L-homocysteine + H+ in the cytosol. 2-Octaprenyl-6-methoxy-benzoquinol methylase (EC 2.1.1.201), no gene assigned.
- 2-Octaprenyl-3-methyl-6-methoxy- 1,4-benzoquinol + 2 ATP + 3 H2O + NAD+ -> 2-Octaprenyl-3-methyl-5-hydroxy-6-methoxy-1,4-benzoquinol + 2 ADP + 3 H+ + NADH + 2 phosphate in the cytosol. 2-Octaprenyl-3-methyl-6-methoxy-1,4-benzoquinol hydroxylase (anaerobic) (EC 1.14.13.-), no gene assigned.
- 2-Octaprenyl-3-methyl-5-hydroxy-6-methoxy-1,4-benzoquinol + S-Adenosyl-L-methionine -> S-Adenosyl-L-homocysteine + H+ + Ubiquinol-8 in the cytosol. 3-Dimethylubiquinonol 3-methyltransferase (EC 2.1.1.64), no gene assigned.
- 2-Octaprenylphenol + 2 ATP + 3 H2O + NAD+ -> 2-Octaprenyl-6-hydroxyphenol + 2 ADP + 3 H+ + NADH + 2 phosphate in the cytosol. 2-Octaprenylphenol hydroxylase (anaerobic), no gene assigned.
- chorismate <-> Isochorismate in the cytosol. isochorismate synthase (EC 5.4.99.6), encoded by NFO_RS21255 or (WP_019082035.1 or NFO_RS21255) or (NFO_RS21255 or WP_019082035.1).
- 2-Oxoglutarate + H+ + Isochorismate -> 2-Succinyl-5-enolpyruvyl-6-hydroxy-3-cyclohexene-1-carboxylate + CO2 in the cytosol. 2-succinyl-5-enolpyruvyl-6-hydroxy-3-cyclohexene-1-carboxylic-acid synthase (EC 2.2.1.9), no gene assigned.
- 2-Succinyl-5-enolpyruvyl-6-hydroxy-3-cyclohexene-1-carboxylate -> 2-Succinyl-6-hydroxy-2,4-cyclohexadiene-1-carboxylate + Pyruvate in the cytosol. 2-succinyl-6-hydroxy-2,4-cyclohexadiene-1-carboxylate synthase (EC 4.2.99.20), encoded by NFO_RS21265 or WP_019082036.1.
- 2-Succinyl-6-hydroxy-2,4-cyclohexadiene-1-carboxylate -> H2O + o-Succinylbenzoate in the cytosol. O-succinylbenzoate-CoA synthase (EC 4.2.1.-), encoded by WP_019082038.1 or NFO_RS21275.
- ATP + CoA + o-Succinylbenzoate -> AMP + Diphosphate + O-Succinylbenzoyl-CoA in the cytosol. o-succinylbenzoate-CoA ligase (EC 6.2.1.26), encoded by NFO_RS21280.
- H+ + O-Succinylbenzoyl-CoA -> 1,4-Dihydroxy-2-naphthoyl-CoA + H2O in the cytosol. 1,4-dihydroxy-2-naphthoyl-CoA synthase, encoded by NFO_RS21270.
- O-Succinylbenzoyl-CoA -> CoA + 1,4-Dihydroxy-2-naphthoate in the cytosol. naphthoate synthase (EC 4.1.3.36), encoded by NFO_RS21270.
- 1,4-Dihydroxy-2-naphthoate + H+ + all-trans-Octaprenyl diphosphate -> 2-Demethylmenaquinol 8 + CO2 + Diphosphate in the cytosol. 1,4-dihydroxy-2-naphthoate octaprenyltransferase (EC 2.5.1.74), no gene assigned.
- 2-Demethylmenaquinol 8 + S-Adenosyl-L-methionine -> S-Adenosyl-L-homocysteine + H+ + Menaquinol 8 in the cytosol. S-adenosylmethione:2-demthylmenaquinole methyltransferase (menaquinone 8) (EC 2.1.1.163), no gene assigned.

Genes: WP_026018038.1, NFO_RS15465, NFO_RS00765, NFO_RS08070, WP_019080118.1, NFO_RS21270, NFO_RS21325, NFO_RS08065, NFO_RS21255, WP_019082035.1, NFO_RS08245, NFO_RS08210, NFO_RS20995, NFO_RS21265, WP_019082036.1, NFO_RS21280, WP_019082038.1, NFO_RS21275

Subsystem: Ubiquinone and other terpenoid-quinone biosynthesis